One subsystem of Faecimonas_gallistercoris_corn_gapFilled_adapted (ParkinsonLab/Chicken_microbiome), a genome-scale metabolic model of an organism or community that the file does not name: 5 reactions and 1 gene.

1. alpha-D-Glucose 1-phosphate 1,6-phosphomutase, EC 5.4.2.2, 2.7.5.1
   Glucose-1-phosphate <-> D-glucose-6-phosphate  (cytosol)
   Genes: k141_339_4904_6241

2. D-Ribose 1,5-phosphomutase, EC 5.4.2.2, 2.7.5.1
   Ribose 1-phosphate <-> ribose-5-phosphate  (cytosol)
   Genes: k141_339_4904_6241

3. alpha-D-Hexose 1-phosphate 1,6-phosphomutase, EC 5.4.2.2, 2.7.5.1
   alpha-D-Hexose 1-phosphate <-> alpha-D-Hexose 6-phosphate  (cytosol)
   Genes: k141_339_4904_6241

4. alpha-D-glucose 1,6-phosphomutase, EC 5.4.2.2, 2.7.5.1
   Glucose-1-phosphate <-> beta-D-Glucose 6-phosphate  (cytosol)
   Genes: k141_339_4904_6241

5. D-Ribose 1,5-phosphomutase, EC 5.4.2.2, 2.7.5.1
   Ribose 1-phosphate <-> alpha-D-Ribose 5-phosphate  (cytosol)
   Genes: k141_339_4904_6241

Subsystem: glycogen degradation I